A KEGG organism pathway
Organism: Picosynechococcus sp. PCC 73109 (Prokaryotes > Bacteria > Cyanobacteriota > Picosynechococcus)
The steps and any description are KEGG's general ones. This genome's genes are matched to them by orthology.
Only part of this genome's gene assignments is listed here. (part 1 of 2)

Reaction sequence 1 (genes listed for only part of it):
Step 1: L-Glutamate => L-Glutamyl-tRNA(Glu). tRNA(Glu) + L-Glutamate + ATP <=> L-Glutamyl-tRNA(Glu) + Diphosphate + AMP (R05578, EC 6.1.1.17). Catalysed by glutamyl-tRNA synthetase: AWQ23_07150.
Step 2: L-Glutamyl-tRNA(Glu) => (S)-4-Amino-5-oxopentanoate. L-Glutamyl-tRNA(Glu) + NADPH + H+ <=> (S)-4-Amino-5-oxopentanoate + tRNA(Glu) + NADP+ (R04109, EC 1.2.1.70). Catalysed by glutamyl-tRNA reductase: AWQ23_06690.
Step 3: (S)-4-Amino-5-oxopentanoate => 5-Aminolevulinate. 5-Aminolevulinate <=> (S)-4-Amino-5-oxopentanoate (R02272, EC 5.4.3.8). Catalysed by glutamate-1-semialdehyde 2,1-aminomutase: AWQ23_11020.
Step 4: 5-Aminolevulinate => Porphobilinogen. 2 5-Aminolevulinate <=> Porphobilinogen + 2 H2O (R00036, EC 4.2.1.24). Catalysed by porphobilinogen synthase: AWQ23_08970, AWQ23_15225.
Step 5: Porphobilinogen => Hydroxymethylbilane. 4 Porphobilinogen + H2O <=> Hydroxymethylbilane + 4 Ammonia (R00084, EC 2.5.1.61). Catalysed by hydroxymethylbilane synthase: AWQ23_08255.
Step 6: Hydroxymethylbilane => Uroporphyrinogen III. Hydroxymethylbilane <=> Uroporphyrinogen III + H2O (R03165, EC 4.2.1.75). Catalysed by uroporphyrinogen III methyltransferase / synthase: AWQ23_06115.
Step 7: Uroporphyrinogen III => Coproporphyrinogen III. Uroporphyrinogen III <=> Coproporphyrinogen III + 4 CO2 (R03197, EC 4.1.1.37). Catalysed by uroporphyrinogen decarboxylase: AWQ23_04270.
Step 8: Coproporphyrinogen III => Protoporphyrinogen IX. Coproporphyrinogen III + Oxygen <=> Protoporphyrinogen IX + 2 CO2 + 2 H2O (R03220, EC 1.3.3.3). Catalysed by coproporphyrinogen III oxidase: AWQ23_09315. Alternatively: Coproporphyrinogen III + 2 S-Adenosyl-L-methionine <=> Protoporphyrinogen IX + 2 CO2 + 2 L-Methionine + 2 5'-Deoxyadenosine (R06895, EC 1.3.98.3). Catalysed by oxygen-independent coproporphyrinogen III oxidase: AWQ23_09980.
Step 9: Protoporphyrinogen IX => Protoporphyrin. Reaction R03222 or R09489 or R12605.
Step 10: Protoporphyrin => Heme. Protoporphyrin + Fe2+ <=> Heme + 2 H+ (R00310, EC 4.98.1.1). Catalysed by protoporphyrin/coproporphyrin ferrochelatase: AWQ23_12905.

Reaction sequence 2:
Step 1: Phytyl diphosphate + Homogentisate => 2-Methyl-6-phytylquinol. Phytyl diphosphate + Homogentisate <=> 2-Methyl-6-phytylquinol + Diphosphate + CO2 (R07500, EC 2.5.1.115). Catalysed by homogentisate phytyltransferase / homogentisate geranylgeranyltransferase: ubiA (AWQ23_03665).
Step 2: 2-Methyl-6-phytylquinol => 2,3-Dimethyl-5-phytylquinol. 2-Methyl-6-phytylquinol + S-Adenosyl-L-methionine <=> 2,3-Dimethyl-5-phytylquinol + S-Adenosyl-L-homocysteine (R07501, EC 2.1.1.295). Catalysed by MPBQ/MSBQ methyltransferase: AWQ23_13640, AWQ23_15555.
Step 3: 2,3-Dimethyl-5-phytylquinol <=> gamma-Tocopherol (R07502, EC 5.5.1.24). Catalysed by tocopherol cyclase: AWQ23_03505.
Step 4: gamma-Tocopherol => alpha-Tocopherol. S-Adenosyl-L-methionine + gamma-Tocopherol <=> S-Adenosyl-L-homocysteine + alpha-Tocopherol (R07236, EC 2.1.1.95). Catalysed by tocopherol O-methyltransferase: AWQ23_09130.
Step 5: From the product of step 1: 2-Methyl-6-phytylquinol <=> delta-Tocopherol (R07503, EC 5.5.1.24). Catalysed by tocopherol cyclase: AWQ23_03505.
Step 6: delta-Tocopherol => beta-Tocopherol. delta-Tocopherol + S-Adenosyl-L-methionine <=> beta-Tocopherol + S-Adenosyl-L-homocysteine (R07504, EC 2.1.1.95). Catalysed by tocopherol O-methyltransferase: AWQ23_09130.
Step 7: From the substrate of step 1: Geranylgeranyl diphosphate + Homogentisate => 6-Geranylgeranyl-2-methylbenzene-1,4-diol. Geranylgeranyl diphosphate + Homogentisate <=> Diphosphate + 6-Geranylgeranyl-2-methylbenzene-1,4-diol + CO2 (R10708, EC 2.5.1.116). Catalysed by homogentisate phytyltransferase / homogentisate geranylgeranyltransferase: ubiA.
Step 8: 6-Geranylgeranyl-2-methylbenzene-1,4-diol => 6-Geranylgeranyl-2,3-dimethylbenzene-1,4-diol. S-Adenosyl-L-methionine + 6-Geranylgeranyl-2-methylbenzene-1,4-diol <=> S-Adenosyl-L-homocysteine + 6-Geranylgeranyl-2,3-dimethylbenzene-1,4-diol (R10710, EC 2.1.1.295). Catalysed by MPBQ/MSBQ methyltransferase: AWQ23_13640, AWQ23_15555.
Step 9: 6-Geranylgeranyl-2,3-dimethylbenzene-1,4-diol => gamma-Tocotrienol. gamma-Tocotrienol <=> 6-Geranylgeranyl-2,3-dimethylbenzene-1,4-diol (R10624, EC 5.5.1.24). Catalysed by tocopherol cyclase: AWQ23_03505.
Step 10: gamma-Tocotrienol => alpha-Tocotrienol. S-Adenosyl-L-methionine + gamma-Tocotrienol <=> S-Adenosyl-L-homocysteine + alpha-Tocotrienol (R10491, EC 2.1.1.95). Catalysed by tocopherol O-methyltransferase: AWQ23_09130.
Step 11: From the product of step 7: 6-Geranylgeranyl-2-methylbenzene-1,4-diol => delta-Tocotrienol. delta-Tocotrienol <=> 6-Geranylgeranyl-2-methylbenzene-1,4-diol (R10623, EC 5.5.1.24). Catalysed by tocopherol cyclase: AWQ23_03505.
Step 12: delta-Tocotrienol => beta-Tocotrienol. S-Adenosyl-L-methionine + delta-Tocotrienol <=> S-Adenosyl-L-homocysteine + beta-Tocotrienol (R10492, EC 2.1.1.95). Catalysed by tocopherol O-methyltransferase: AWQ23_09130.

Reaction sequence 3:
Step 1: UMP <=> UDP. ATP + UMP <=> ADP + UDP (R00158, EC 2.7.4.22). Catalysed by uridylate kinase: pyrH (AWQ23_04925).
Step 2: UDP <=> UTP. ATP + UDP <=> ADP + UTP (R00156, EC 2.7.4.6). Catalysed by nucleoside-diphosphate kinase: AWQ23_04225.
Step 3: UTP => CTP. ATP + UTP + Ammonia <=> ADP + Orthophosphate + CTP (R00571, EC 6.3.4.2). Catalysed by CTP synthase: AWQ23_07285. Alternatively: ATP + UTP + L-Glutamine + H2O <=> ADP + Orthophosphate + CTP + L-Glutamate (R00573, EC 6.3.4.2). Catalysed by CTP synthase: AWQ23_07285.
Step 4: CTP <=> CDP. ATP + CDP <=> ADP + CTP (R00570, EC 2.7.4.6). Catalysed by nucleoside-diphosphate kinase: AWQ23_04225.

Reaction sequence 4:
Step 1: L-Aspartate => Iminoaspartate. L-Aspartate + Oxygen <=> Iminoaspartate + Hydrogen peroxide (R00481, EC 1.4.3.16). Catalysed by L-aspartate oxidase: AWQ23_01660.
Step 2: Iminoaspartate => Quinolinate. Quinolinate + 2 H2O + Orthophosphate <=> Iminoaspartate + Glycerone phosphate (R04292, EC 2.5.1.72). Catalysed by quinolinate synthase: AWQ23_09880.
Step 3: Quinolinate => Nicotinate D-ribonucleotide. Nicotinate D-ribonucleotide + Diphosphate + CO2 <=> Quinolinate + 5-Phospho-alpha-D-ribose 1-diphosphate (R03348, EC 2.4.2.19). Catalysed by nicotinate-nucleotide pyrophosphorylase (carboxylating): AWQ23_02000.
Step 4: Nicotinate D-ribonucleotide => Deamino-NAD+. ATP + Nicotinate D-ribonucleotide <=> Diphosphate + Deamino-NAD+ (R03005, EC 2.7.7.18). Catalysed by nicotinate-nucleotide adenylyltransferase: AWQ23_04550.
Step 5: Deamino-NAD+ => NAD+. ATP + Deamino-NAD+ + L-Glutamine + H2O <=> AMP + Diphosphate + NAD+ + L-Glutamate (R00257, EC 6.3.5.1). Catalysed by NAD+ synthase (glutamine-hydrolysing): AWQ23_09095.

Reaction sequence 5:
Step 1: Pantothenate => D-4'-Phosphopantothenate. ATP + Pantothenate <=> ADP + D-4'-Phosphopantothenate (R03018, EC 2.7.1.33). Catalysed by type III pantothenate kinase: AWQ23_11465.
Step 2: D-4'-Phosphopantothenate => (R)-4'-Phosphopantothenoyl-L-cysteine. CTP + D-4'-Phosphopantothenate + L-Cysteine <=> CMP + Diphosphate + (R)-4'-Phosphopantothenoyl-L-cysteine (R04231, EC 6.3.2.5). Catalysed by phosphopantothenoylcysteine decarboxylase / phosphopantothenate---cysteine ligase: AWQ23_07320.
Step 3: (R)-4'-Phosphopantothenoyl-L-cysteine => Pantetheine 4'-phosphate. (R)-4'-Phosphopantothenoyl-L-cysteine <=> Pantetheine 4'-phosphate + CO2 (R03269, EC 4.1.1.36). Catalysed by phosphopantothenoylcysteine decarboxylase / phosphopantothenate---cysteine ligase: AWQ23_07320.
Step 4: Pantetheine 4'-phosphate => Dephospho-CoA. ATP + Pantetheine 4'-phosphate <=> Diphosphate + Dephospho-CoA (R03035, EC 2.7.7.3). Catalysed by pantetheine-phosphate adenylyltransferase: AWQ23_01735.
Step 5: Dephospho-CoA => CoA. ATP + Dephospho-CoA <=> ADP + CoA (R00130, EC 2.7.1.24). Catalysed by dephospho-CoA kinase: coaE (AWQ23_13505).

Reaction sequence 6:
Step 1: GTP => (8S)-3',8-Cyclo-7,8-dihydroguanosine 5'-triphosphate. GTP + S-Adenosyl-L-methionine + Reduced acceptor <=> (8S)-3',8-Cyclo-7,8-dihydroguanosine 5'-triphosphate + 5'-Deoxyadenosine + L-Methionine + Acceptor (R09394, EC 4.1.99.22). Catalysed by GTP 3',8-cyclase: AWQ23_06985.
Step 2: (8S)-3',8-Cyclo-7,8-dihydroguanosine 5'-triphosphate => Precursor Z. (8S)-3',8-Cyclo-7,8-dihydroguanosine 5'-triphosphate + H2O <=> Precursor Z + Diphosphate (R11372, EC 4.6.1.17). Catalysed by cyclic pyranopterin monophosphate synthase: moaC (AWQ23_11420).
Step 3: Precursor Z => Molybdopterin. Precursor Z + 2 Thiocarboxy-[sulfur-carrier protein] <=> Molybdopterin + 2 Sulfur-carrier protein (R09395, EC 2.8.1.12). Catalysed by molybdopterin synthase catalytic subunit: AWQ23_08660.
Step 4: Molybdopterin => Adenylated molybdopterin. ATP + Molybdopterin <=> Diphosphate + Adenylated molybdopterin (R09726, EC 2.7.7.75). Catalysed by molybdopterin adenylyltransferase: AWQ23_02985.
Step 5: Adenylated molybdopterin => Molybdoenzyme molybdenum cofactor. Adenylated molybdopterin + Molybdate <=> Molybdoenzyme molybdenum cofactor + AMP + H2O (R09735, EC 2.10.1.1). Catalysed by molybdopterin molybdotransferase: AWQ23_04015.

Reaction sequence 7:
Step 1: Pimeloyl-[acyl-carrier protein] => 8-Amino-7-oxononanoate. Pimeloyl-[acyl-carrier protein] + L-Alanine <=> 8-Amino-7-oxononanoate + Acyl-carrier protein + CO2 (R10124, EC 2.3.1.47). Catalysed by 8-amino-7-oxononanoate synthase: AWQ23_06590.
Step 2: New starting compound: Pimeloyl-CoA => 8-Amino-7-oxononanoate. Pimeloyl-CoA + L-Alanine <=> 8-Amino-7-oxononanoate + CoA + CO2 (R03210, EC 2.3.1.47). Catalysed by 8-amino-7-oxononanoate synthase: AWQ23_06590.
Step 3: 8-Amino-7-oxononanoate => 8-Amino-7-(carboxyamino)nonanoate. 8-Amino-7-oxononanoate + Protein lysine + CO2 <=> 8-Amino-7-(carboxyamino)nonanoate + [Protein]-(S)-2-amino-6-oxohexanoate (R12935, EC 2.6.1.121). Catalysed by 8-amino-7-oxononanoate carboxylating dehydrogenase: AWQ23_11065.
Step 4: 8-Amino-7-(carboxyamino)nonanoate => Dethiobiotin. 8-Amino-7-(carboxyamino)nonanoate + ATP <=> Dethiobiotin + ADP + Orthophosphate (R12934, EC 6.3.3.3). Catalysed by dethiobiotin synthetase: AWQ23_13585.
Step 5: Dethiobiotin => Biotin. Dethiobiotin + Sulfur donor + 2 S-Adenosyl-L-methionine + 2 e- + 2 H+ <=> Biotin + 2 L-Methionine + 2 5'-Deoxyadenosine (R01078, EC 2.8.1.6). Catalysed by biotin synthase: AWQ23_01700.

Reaction sequence 8:
Step 1: IMP => N6-(1,2-Dicarboxyethyl)-AMP. GTP + IMP + L-Aspartate <=> GDP + Orthophosphate + N6-(1,2-Dicarboxyethyl)-AMP (R01135, EC 6.3.4.4). Catalysed by adenylosuccinate synthase: AWQ23_04570.
Step 2: N6-(1,2-Dicarboxyethyl)-AMP => AMP. N6-(1,2-Dicarboxyethyl)-AMP <=> Fumarate + AMP (R01083, EC 4.3.2.2). Catalysed by adenylosuccinate lyase: AWQ23_13225.
Step 3: AMP => ADP. ATP + AMP <=> 2 ADP (R00127, EC 2.7.4.3). Catalysed by adenylate kinase: AWQ23_05375.
Step 4: ADP => ATP. ATP + NDP <=> ADP + Nucleoside triphosphate (R00331, EC 2.7.4.6). Catalysed by nucleoside-diphosphate kinase: AWQ23_04225.

Reaction sequence 9 (genes listed for only part of it):
Step 1: Chorismate <=> Isochorismate (R01717, EC 5.4.4.2). Catalysed by menaquinone-specific isochorismate synthase: AWQ23_05150.
Step 2: Isochorismate => 2-Succinyl-5-enolpyruvyl-6-hydroxy-3-cyclohexene-1-carboxylate. Isochorismate + 2-Oxoglutarate <=> 2-Succinyl-5-enolpyruvyl-6-hydroxy-3-cyclohexene-1-carboxylate + CO2 (R08165, EC 2.2.1.9). Catalysed by 2-succinyl-5-enolpyruvyl-6-hydroxy-3-cyclohexene-1-carboxylate synthase: AWQ23_07865.
Step 3: 2-Succinyl-5-enolpyruvyl-6-hydroxy-3-cyclohexene-1-carboxylate => (1R,6R)-6-Hydroxy-2-succinylcyclohexa-2,4-diene-1-carboxylate. Reaction R08166.
Step 4: (1R,6R)-6-Hydroxy-2-succinylcyclohexa-2,4-diene-1-carboxylate => 2-Succinylbenzoate. 2-Succinylbenzoate + H2O <=> (1R,6R)-6-Hydroxy-2-succinylcyclohexa-2,4-diene-1-carboxylate (R04031, EC 4.2.1.113). Catalysed by o-succinylbenzoate synthase: AWQ23_13170.
Step 5: 2-Succinylbenzoate => 2-Succinylbenzoyl-CoA. ATP + 2-Succinylbenzoate + CoA <=> AMP + Diphosphate + 2-Succinylbenzoyl-CoA (R04030, EC 6.2.1.26). Catalysed by o-succinylbenzoate---CoA ligase: AWQ23_06425.
Step 6: 2-Succinylbenzoyl-CoA => 1,4-Dihydroxy-2-naphthoyl-CoA. 2-Succinylbenzoyl-CoA <=> 1,4-Dihydroxy-2-naphthoyl-CoA + H2O (R07263, EC 4.1.3.36). Catalysed by naphthoate synthase: AWQ23_01490.
Step 7: 1,4-Dihydroxy-2-naphthoyl-CoA => 1,4-Dihydroxy-2-naphthoate. 1,4-Dihydroxy-2-naphthoyl-CoA + H2O <=> 1,4-Dihydroxy-2-naphthoate + CoA (R07262, EC 3.1.2.28). Catalysed by 1,4-dihydroxy-2-naphthoyl-CoA hydrolase: AWQ23_06605.
Step 8: 1,4-Dihydroxy-2-naphthoate => 2-Carboxy-1,4-naphthoquinone. Reaction R12254.
Step 9: 2-Carboxy-1,4-naphthoquinone + Phytyl diphosphate => 2-Phytyl-1,4-naphthoquinone. Phytyl diphosphate + 2-Carboxy-1,4-naphthoquinone <=> 2-Phytyl-1,4-naphthoquinone + Diphosphate + CO2 (R12255, EC 2.5.1.130). Catalysed by 2-carboxy-1,4-naphthoquinone phytyltransferase: AWQ23_09955.
Step 10: 2-Phytyl-1,4-naphthoquinone => Demethylphylloquinol. 2-Phytyl-1,4-naphthoquinone + NADPH + H+ <=> Demethylphylloquinol + NADP+ (R11061, EC 1.6.5.12). Catalysed by demethylphylloquinone reductase: AWQ23_10615.
Step 11: Demethylphylloquinol => Phylloquinol. Demethylphylloquinol + S-Adenosyl-L-methionine <=> Phylloquinol + S-Adenosyl-L-homocysteine (R04994, EC 2.1.1.329). Catalysed by demethylphylloquinol methyltransferase: AWQ23_05660.

Reaction sequence 10 (genes listed for only part of it):
Step 1: GTP => 2,5-Diamino-6-(5-phospho-D-ribosylamino)pyrimidin-4(3H)-one. GTP + 4 H2O <=> Formate + 2,5-Diamino-6-(5-phospho-D-ribosylamino)pyrimidin-4(3H)-one + 2 Orthophosphate (R00425, EC 3.5.4.25). Catalysed by 3,4-dihydroxy 2-butanone 4-phosphate synthase / GTP cyclohydrolase II: AWQ23_02285.
Step 2: 2,5-Diamino-6-(5-phospho-D-ribosylamino)pyrimidin-4(3H)-one => 5-Amino-6-(5'-phosphoribosylamino)uracil. 2,5-Diamino-6-(5-phospho-D-ribosylamino)pyrimidin-4(3H)-one + H2O <=> 5-Amino-6-(5'-phosphoribosylamino)uracil + Ammonia (R03459, EC 3.5.4.26). Catalysed by diaminohydroxyphosphoribosylaminopyrimidine deaminase / 5-amino-6-(5-phosphoribosylamino)uracil reductase: AWQ23_07510.
Step 3: 5-Amino-6-(5'-phosphoribosylamino)uracil => 5-Amino-6-(5'-phospho-D-ribitylamino)uracil. 5-Amino-6-(5'-phospho-D-ribitylamino)uracil + NADP+ <=> 5-Amino-6-(5'-phosphoribosylamino)uracil + NADPH + H+ (R03458, EC 1.1.1.193). Catalysed by diaminohydroxyphosphoribosylaminopyrimidine deaminase / 5-amino-6-(5-phosphoribosylamino)uracil reductase: AWQ23_07510.
Step 4: 5-Amino-6-(5'-phospho-D-ribitylamino)uracil => 5-Amino-6-(1-D-ribitylamino)uracil. Reaction R07280.
Step 5: New starting compound: D-Ribulose 5-phosphate => L-3,4-Dihydroxybutan-2-one 4-phosphate. D-Ribulose 5-phosphate <=> L-3,4-Dihydroxybutan-2-one 4-phosphate + Formate (R07281, EC 4.1.99.12). Catalysed by 3,4-dihydroxy 2-butanone 4-phosphate synthase / GTP cyclohydrolase II: AWQ23_02285.
Step 6: 5-Amino-6-(1-D-ribitylamino)uracil + L-3,4-Dihydroxybutan-2-one 4-phosphate => 6,7-Dimethyl-8-(D-ribityl)lumazine. 5-Amino-6-(1-D-ribitylamino)uracil + L-3,4-Dihydroxybutan-2-one 4-phosphate <=> 6,7-Dimethyl-8-(D-ribityl)lumazine + 2 H2O + Orthophosphate (R04457, EC 2.5.1.78). Catalysed by 6,7-dimethyl-8-ribityllumazine synthase: AWQ23_00820.
Step 7: 6,7-Dimethyl-8-(D-ribityl)lumazine => Riboflavin. 2 6,7-Dimethyl-8-(D-ribityl)lumazine <=> Riboflavin + 5-Amino-6-(1-D-ribitylamino)uracil (R00066, EC 2.5.1.9). Catalysed by riboflavin synthase: AWQ23_11285.
Step 8: Riboflavin => FMN. ATP + Riboflavin <=> ADP + FMN (R00549, EC 2.7.1.26). Catalysed by riboflavin kinase / FMN adenylyltransferase: AWQ23_11945.
Step 9: FMN => FAD. ATP + FMN <=> Diphosphate + FAD (R00161, EC 2.7.7.2). Catalysed by riboflavin kinase / FMN adenylyltransferase: AWQ23_11945.

Reaction sequence 11 (genes listed for only part of it):
Step 1: Malonyl-[acyl-carrier protein] => Malonyl-[acp] methyl ester. Reaction R09543.
Step 2: Malonyl-[acp] methyl ester => 3-Ketoglutaryl-[acp] methyl ester. Malonyl-[acp] methyl ester + Malonyl-[acyl-carrier protein] <=> 3-Ketoglutaryl-[acp] methyl ester + CO2 + Acyl-carrier protein (R10115, EC 2.3.1.179). Catalysed by 3-oxoacyl-[acyl-carrier-protein] synthase II: AWQ23_05165, AWQ23_05260.
Step 3: 3-Ketoglutaryl-[acp] methyl ester => 3-Hydroxyglutaryl-[acp] methyl ester. 3-Ketoglutaryl-[acp] methyl ester + NADPH + H+ <=> 3-Hydroxyglutaryl-[acp] methyl ester + NADP+ (R10116, EC 1.1.1.100). Catalysed by 3-oxoacyl-[acyl-carrier protein] reductase: AWQ23_11790.
Step 4: 3-Hydroxyglutaryl-[acp] methyl ester => Enoylglutaryl-[acp] methyl ester. 3-Hydroxyglutaryl-[acp] methyl ester <=> Enoylglutaryl-[acp] methyl ester + H2O (R10117, EC 4.2.1.59). Catalysed by 3-hydroxyacyl-[acyl-carrier-protein] dehydratase: AWQ23_00390.
Step 5: Enoylglutaryl-[acp] methyl ester => Glutaryl-[acp] methyl ester. Enoylglutaryl-[acp] methyl ester + NADPH + H+ <=> Glutaryl-[acp] methyl ester + NADP+ (R10118, EC 1.3.1.10). Catalysed by enoyl-[acyl-carrier protein] reductase I: AWQ23_08585.
Step 6: Glutaryl-[acp] methyl ester => 3-Ketopimeloyl-[acp] methyl ester. Glutaryl-[acp] methyl ester + Malonyl-[acyl-carrier protein] <=> 3-Ketopimeloyl-[acp] methyl ester + CO2 + Acyl-carrier protein (R10119, EC 2.3.1.179). Catalysed by 3-oxoacyl-[acyl-carrier-protein] synthase II: AWQ23_05165, AWQ23_05260.
Step 7: 3-Ketopimeloyl-[acp] methyl ester => 3-Hydroxypimeloyl-[acp] methyl ester. 3-Ketopimeloyl-[acp] methyl ester + NADPH + H+ <=> 3-Hydroxypimeloyl-[acp] methyl ester + NADP+ (R10120, EC 1.1.1.100). Catalysed by 3-oxoacyl-[acyl-carrier protein] reductase: AWQ23_11790.
Step 8: 3-Hydroxypimeloyl-[acp] methyl ester => Enoylpimeloyl-[acp] methyl ester. 3-Hydroxypimeloyl-[acp] methyl ester <=> Enoylpimeloyl-[acp] methyl ester + H2O (R10121, EC 4.2.1.59). Catalysed by 3-hydroxyacyl-[acyl-carrier-protein] dehydratase: AWQ23_00390.
Step 9: Enoylpimeloyl-[acp] methyl ester => Pimeloyl-[acyl-carrier protein] methyl ester. Enoylpimeloyl-[acp] methyl ester + NADPH + H+ <=> Pimeloyl-[acyl-carrier protein] methyl ester + NADP+ (R10122, EC 1.3.1.10). Catalysed by enoyl-[acyl-carrier protein] reductase I: AWQ23_08585.
Step 10: Pimeloyl-[acyl-carrier protein] methyl ester => Pimeloyl-[acyl-carrier protein]. Reaction R09725.

Reaction sequence 12:
Step 1: L-Glutamine => Carbamoyl phosphate. 2 ATP + L-Glutamine + HCO3- + H2O <=> 2 ADP + Orthophosphate + L-Glutamate + Carbamoyl phosphate (R00575, EC 6.3.5.5). Catalysed by carbamoyl-phosphate synthase large subunit: carB (AWQ23_12405); carbamoyl-phosphate synthase small subunit: AWQ23_12490.

The pathway described above: Biosynthesis of cofactors - Picosynechococcus sp. PCC 73109
KEGG pathway syv01240
Class: Pathway map
